One subsystem of 2807624.3 (emmamglass/PATHGENN), a genome-scale metabolic model of Staphylococcus sp. SM9054: 23 reactions and 32 genes.
The model file names no subsystems; reactions are grouped by the subsystem or pathway that their identifiers have in BiGG, VMH, KEGG or MetaCyc, so a group may be only a fragment of its pathway.
Gene identifiers with a prefix, such as bpsa:BBU_1201, appear to be sequence matches in KEGG and can belong to other species.

1. CobT, EC 2.4.2.21
   Nicotinate ribonucleotide + Dimethylbenzimidazole <=> Niacin + alpha-Ribazole 5'-phosphate + H+  (cytosol)
   Genes: bpsa:BBU_1201 or bpl:BURPS1106A_1037

2. alpha-ribazole 5-phosphate phosphatase, EC 3.1.3.73
   H2O + alpha-Ribazole 5'-phosphate => alpha-Ribazole + Phosphate  (cytosol)
   Genes: thep:DYI95_010310 or mye:AB431_19055

3. (S)-4-Amino-5-oxopentanoate 4,5-aminomutase, EC 5.4.3.8
   L-Glutamate1-semialdehyde <=> 5-Aminolevulinate  (cytosol)
   Genes: sac:SACOL1922 or sau:SA1491

4. 5-Aminolevulinate hydro-lyase(adding 5-aminolevulinate and, EC 4.2.1.24
   2 5-Aminolevulinate => Porphobilinogen + 2 H2O + H+  (cytosol)
   Genes: sau:SA1492

5. (4-[2-carboxyethyl]-3-[carboxymethyl]pyrrol-2-yl)methyltransferase (hydrolysing), EC 2.5.1.61, 4.3.1.8
   H2O + 4 Porphobilinogen => Hydroxymethylbilane + 4 NH3  (cytosol)
   Genes: sam:MW1614

6. Hydroxymethylbilane hydro-lyase(cyclizing), EC 4.2.1.75
   Hydroxymethylbilane <=> H2O + UroporphyrinogenIII  (cytosol)
   Genes: ial:IALB_0540 or sam:MW1613

7. Uroporphyrinogen Methyltransferase, EC 2.1.1.107
   UroporphyrinogenIII + 2 S-Adenosyl-L-methionine <=> Precorrin 2 + 2 S-Adenosyl-homocysteine + H+  (cytosol)
   Genes: saun:SAKOR_02376 or vpn:A21D_01517

8. S-Adenosyl-L-Methionine:Cobalt-Precorrin-5B (C1)-Methyltransferase, EC 2.1.1.195
   Cobalt-precorrin 5B + S-Adenosyl-L-methionine <=> Cobalt-precorrin 6 + S-Adenosyl-homocysteine + H+  (cytosol)
   Genes: pth:PTH_0951 or fpr:FP2_02770 or fpa:FPR_29210

9. S-Adenosyl-L-methionine:uroporphyrin-III C-methyltransferase, EC 1.3.1.76
   NAD + Precorrin 2 <=> NADH + 2 H+ + Sirohydrochlorin  (cytosol)
   Genes: sud:ST398NM01_2667

10. Anaerobic Cobalt Chelatase, EC 4.99.1.3
   Sirohydrochlorin + Co2+ <=> Cobalt-precorrin 2 + 2 H+  (cytosol)
   Genes: scar:DWB96_02695 or kal:KALB_1452

11. Sirohydrochlorin Ferrochelatase, EC 4.99.1.4
   Sirohydrochlorin + Fe2+ <=> Siroheme + 2 H+  (cytosol)
   Genes: sud:ST398NM01_2667

12. Uroporphyrinogen Iii Decarboxylase, EC 4.1.1.37
   4 H+ + UroporphyrinogenIII => 4 CO2 + CoproporphyrinogenIII  (cytosol)
   Genes: sau:SA1652

13. Coproporphyrinogen-Iii:S-Adenosyl-L-Methionine Oxidoreductase(Decarboxylating), EC 1.3.98.3, 1.3.99.22
   CoproporphyrinogenIII + 2 S-Adenosyl-L-methionine <=> 2 5'-Deoxyadenosine + 2 CO2 + 2 L-Methionine + ProtoporphyrinogenIX  (cytosol)
   Genes: bwh:A9C19_05950

14. Protoporphyrinogen Oxidase (Ppox), EC 1.3.3.4
   2 ProtoporphyrinogenIX + 3 O2 <=> 2 Protoporphyrin + 6 H2O  (cytosol)
   Genes: saun:SAKOR_01784

15. FCLT, EC 4.99.1.1
   Fe2+ + Protoporphyrin <=> Heme + 2 H+  (cytosol)
   Genes: soo:FBF35_02515 or sau:SA1651

16. Heme O Biosynthesis, EC 2.5.1.-
   H2O + Heme + Farnesyldiphosphate <=> hemeO + PPi + H+  (cytosol)
   Genes: sah:SaurJH1_1198

17. adenosylcobyric acid synthase (glutamine-hydrolysing), EC 6.3.5.10
   Adenosyl cobyrinate diamide + 4 H2O + 4 ATP + 4 L-Glutamine <=> Adenosylcobyric acid + 4 ADP + 4 Phosphate + 4 L-Glutamate + 4 H+  (cytosol)
   Genes: lmx:LMOSLCC2372_1204

18. Hydrogenobyrinic-Acid-A,C-Diamide:Cobalt Cobalt-Ligase (Adp-Forming), EC 6.6.1.2
   Co2+ + Hydrogenobyrinate diamide + H2O + ATP <=> Cob(II)yrinate diamide + ADP + Phosphate + 5 H+  (cytosol)
   Genes: mbu:Mbur_0865 or meta:Y590_25770 or mmx:MmarC6_0756

19. precorrin-8X methylmutase, EC 5.4.1.2, 5.4.99.60
   Cobalt-precorrin 8 <=> Cobyrinate + H+  (cytosol)
   Genes: mic:Mic7113_1764

20. Precorrin 8X 11,12-methylmutase, EC 5.4.1.2, 5.4.99.61
   Precorrin 8 + 3 H+ <=> Hydrogenobyrinate  (cytosol)
   Genes: mic:Mic7113_1764

21. Bilirubin:oxygen oxidoreductase, EC 1.3.3.5
   2 Bilirubin + O2 => 2 Biliverdin + 2 H2O  (cytosol)
   Genes: pue:FV140_01735

22. Ferroxidase, Iron Ii:Oxygen Oxidoreductase, EC 1.16.3.1
   O2 + 4 H+ + 4 Fe2+ <=> 4 fe3 + 2 H2O  (cytosol)
   Genes: bsol:FSW04_14200 or boh:AKI39_23105

23. RXN-10642, EC 4.1.1.37
   UroporphyrinogenI + 4 H+ => CoproporphyrinogenI + 4 CO2  (cytosol)
   Genes: sau:SA1652

Genes: saun:SAKOR_01784, bpsa:BBU_1201, bpl:BURPS1106A_1037, sac:SACOL1922, sau:SA1491, lmx:LMOSLCC2372_1204, pth:PTH_0951, fpr:FP2_02770, fpa:FPR_29210, mbu:Mbur_0865, meta:Y590_25770, mmx:MmarC6_0756, sau:SA1492, bwh:A9C19_05950, sam:MW1614, mic:Mic7113_1764, thep:DYI95_010310, mye:AB431_19055, soo:FBF35_02515, sau:SA1651, pue:FV140_01735, sah:SaurJH1_1198, bsol:FSW04_14200, boh:AKI39_23105, saun:SAKOR_02376, vpn:A21D_01517, sau:SA1652, scar:DWB96_02695, kal:KALB_1452, ial:IALB_0540, sam:MW1613, sud:ST398NM01_2667

Subsystem: Porphyrin and chlorophyll metabolism